# Cardiolipin Biosynthesis CL(i-12:0/18:0/i-22:0/i-22:0) (SMP0697740)

Organism: Rattus norvegicus
Category: Metabolite Pathway / Metabolic
Propagated by homology from SMP0240027

## Summary
Cardiolipin (CL) is an important component of the inner mitochondrial membrane where it constitutes about 20% of the total lipid composition. It is essential for the optimal function of numerous enzymes that are involved in mitochondrial energy metabolism (Wikipedia). Cardiolipin biosynthesis occurs mainly in the mitochondria, but there also exists an alternative synthesis route for CDP-diacylglycerol that takes place in the endoplasmic reticulum. This second route may supplement this pathway. All membrane-localized enzymes are coloured dark green in the image. First, dihydroxyacetone phosphate (or glycerone phosphate) from glycolysis is used by the cytosolic enzyme glycerol-3-phosphate dehydrogenase [NAD(+)] to synthesize sn-glycerol 3-phosphate. Second, the mitochondrial outer membrane enzyme glycerol-3-phosphate acyltransferase esterifies an acyl-group to the sn-1 position of sn-glycerol 3-phosphate to form 1-acyl-sn-glycerol 3-phosphate (lysophosphatidic acid or LPA). Third, the enzyme 1-acyl-sn-glycerol-3-phosphate acyltransferase converts LPA into phosphatidic acid (PA or 1,2-diacyl-sn-glycerol 3-phosphate) by esterifying an acyl-group to the sn-2 position of the glycerol backbone. PA is then transferred to the inner mitochondrial membrane to continue cardiolipin synthesis. Fourth, magnesium-dependent phosphatidate cytidylyltransferase catalyzes the conversion of PA into CDP-diacylglycerol. Fifth, CDP-diacylglycerol--glycerol-3-phosphate 3-phosphatidyltransferase synthesizes phosphatidylglycerophosphate (PGP). Sixth, phosphatidylglycerophosphatase and protein-tyrosine phosphatase dephosphorylates PGP to form phosphatidylglycerol (PG). Last, cardiolipin synthase catalyzes the synthesis of cardiolipin by transferring a phosphatidyl group from a second CDP-diacylglycerol to PG. It requires a divalent metal cation cofactor.

## References
PMID 15057822, PMID 22673903, PMID 15489334, PMID 15632090